One subsystem of Pseudomonas_E_qingdaonensis_S5_bc5__testmultiplegenomes.RAST.fbamodel (TheMEMOLab/SalmonMicrobialGenomeAtlas_SMGA), a genome-scale metabolic model of an organism or community that the file does not name: 11 reactions and 12 genes.
The model file names no subsystems; reactions are grouped by the subsystem or pathway that their identifiers have in BiGG, VMH, KEGG or MetaCyc, so a group may be only a fragment of its pathway.

1. rxn01203, EC 4.1.2.-
   2,4-Dihydroxyhept-2-enedioate => Pyruvate + 4-Oxobutanoate  (cytosol_0)
   Genes: Pseudomonas_E_qingdaonensis_S5_bc5__testmultiplegenomes.RAST.CDS.1816

2. Homogentisate:oxygen 1,2-oxidoreductase (decyclizing), EC 1.13.11.5
   O2 + Homogentisate => H+ + 4-Maleylacetoacetate  (cytosol_0)
   Genes: Pseudomonas_E_qingdaonensis_S5_bc5__testmultiplegenomes.RAST.CDS.4138 or Pseudomonas_E_qingdaonensis_S5_bc5__testmultiplegenomes.RAST.CDS.4137

3. 3,4-Dihydroxyphenylacetate:oxygen 2,3-oxidoreductase (decyclizing), EC 1.13.11.15
   O2 + Homoprotocatechuate => H+ + 5-Carboxymethyl-2-hydroxymuconic semialdehyde  (cytosol_0)
   Genes: Pseudomonas_E_qingdaonensis_S5_bc5__testmultiplegenomes.RAST.CDS.1820

4. 5-carboxymethyl-2-hydroxymuconic-semialdehyde:NAD+ oxidoreductase, EC 1.1.1.312, 1.2.1.45, 1.2.1.60
   H2O + NAD + 5-Carboxymethyl-2-hydroxymuconic semialdehyde => NADH + 2 H+ + 5-Carboxymethyl-2-hydroxymuconate  (cytosol_0)
   Genes: Pseudomonas_E_qingdaonensis_S5_bc5__testmultiplegenomes.RAST.CDS.1821

5. 5 Carboxymethyl 2 hydroxymuconate delta2 delta4 2 oxo delta3 isomerase, EC 5.3.3.10
   5-Carboxymethyl-2-hydroxymuconate <=> 5-Carboxy-2-oxohept-3-enedioate  (cytosol_0)
   Genes: Pseudomonas_E_qingdaonensis_S5_bc5__testmultiplegenomes.RAST.CDS.1819

6. 5-Oxopent-3-ene-1,2,5-tricarboxylate carboxy-lyase, EC 4.1.1.68
   H+ + 5-Carboxy-2-oxohept-3-enedioate => CO2 + 2-Hydroxyhepta-2,4-dienedioate  (cytosol_0)
   Genes: Pseudomonas_E_qingdaonensis_S5_bc5__testmultiplegenomes.RAST.CDS.1822 or Pseudomonas_E_qingdaonensis_S5_bc5__testmultiplegenomes.RAST.CDS.1823

7. rxn02885, EC 5.3.2.M1, 5.3.3.-
   2-Hydroxyhepta-2,4-dienedioate => 2-Oxohept-3-enedioate  (cytosol_0)
   Genes: Pseudomonas_E_qingdaonensis_S5_bc5__testmultiplegenomes.RAST.CDS.1822

8. 4 fumarylacetoacetate fumarylhydrolase, EC 3.7.1.2
   H+ + Fumarate + Acetoacetate <=> H2O + Fumarylacetoacetate  (cytosol_0)
   Genes: Pseudomonas_E_qingdaonensis_S5_bc5__testmultiplegenomes.RAST.CDS.4136

9. L tyrosine carboxy lyase tyramine forming, EC 4.1.1.25, 4.1.1.28
   H+ + L-Tyrosine => CO2 + Tyramine  (cytosol_0)
   Genes: Pseudomonas_E_qingdaonensis_S5_bc5__testmultiplegenomes.RAST.CDS.1400 or Pseudomonas_E_qingdaonensis_S5_bc5__testmultiplegenomes.RAST.CDS.1401

10. rxn02883, EC 4.2.1.-
   2,4-Dihydroxyhept-2-enedioate => H2O + 2-Oxohept-3-enedioate  (cytosol_0)
   Genes: Pseudomonas_E_qingdaonensis_S5_bc5__testmultiplegenomes.RAST.CDS.1817

11. 3 4 Dihydroxy L phenylalanine carboxy lyase, EC 4.1.1.25, 4.1.1.28
   H+ + L-Dopa => CO2 + Dopamine  (cytosol_0)
   Genes: Pseudomonas_E_qingdaonensis_S5_bc5__testmultiplegenomes.RAST.CDS.1400 or Pseudomonas_E_qingdaonensis_S5_bc5__testmultiplegenomes.RAST.CDS.1401

Genes: Pseudomonas_E_qingdaonensis_S5_bc5__testmultiplegenomes.RAST.CDS.1822, Pseudomonas_E_qingdaonensis_S5_bc5__testmultiplegenomes.RAST.CDS.1816, Pseudomonas_E_qingdaonensis_S5_bc5__testmultiplegenomes.RAST.CDS.4138, Pseudomonas_E_qingdaonensis_S5_bc5__testmultiplegenomes.RAST.CDS.4137, Pseudomonas_E_qingdaonensis_S5_bc5__testmultiplegenomes.RAST.CDS.1819, Pseudomonas_E_qingdaonensis_S5_bc5__testmultiplegenomes.RAST.CDS.1820, Pseudomonas_E_qingdaonensis_S5_bc5__testmultiplegenomes.RAST.CDS.1821, Pseudomonas_E_qingdaonensis_S5_bc5__testmultiplegenomes.RAST.CDS.4136, Pseudomonas_E_qingdaonensis_S5_bc5__testmultiplegenomes.RAST.CDS.1400, Pseudomonas_E_qingdaonensis_S5_bc5__testmultiplegenomes.RAST.CDS.1401, Pseudomonas_E_qingdaonensis_S5_bc5__testmultiplegenomes.RAST.CDS.1817, Pseudomonas_E_qingdaonensis_S5_bc5__testmultiplegenomes.RAST.CDS.1823

Subsystem: Tyrosine metabolism